GLUTATHIONE METABOLISM in an organism or community that the file does not name
Subsystem of iCHO_K1_published (KontoravdiLab/Bilevel-strain-design), a genome-scale metabolic model of an organism or community that the file does not name. It holds 12 reactions and 10 genes.

1. gamma-glutamylcyclotransferase (GGLUCT)
   5-L-Glutamyl-L-alanine [extracellular space] → 5-oxoprolinate [cytosol] + L-alanine [cytosol]
   Genes: 100774679

2. 5-Oxoproline amidohydrolase (ATP-hydrolysing) (ir) (OPAHir)
   5-oxoprolinate + ATP(4-) + 2 H2O → ADP(3-) + L-glutamate(1-) + proton + hydrogenphosphate  (cytosol)
   Genes: 100752451

3. Gamma-glutamylcysteine synthetase (GLUCYS), EC 6.3.2.2
   ATP(4-) + L-cysteine + L-glutamate(1-) → ADP(3-) + gamma-L-Glutamyl-L-cysteine + proton + hydrogenphosphate  (cytosol)
   Genes: 100752019 and 100750530

4. glutathione synthetase (GTHS), EC 6.3.2.3
   ATP(4-) + gamma-L-Glutamyl-L-cysteine + Glycine → ADP(3-) + Reduced glutathione + proton + hydrogenphosphate  (cytosol)
   Genes: 100753200

5. glutathione peroxidase (GTHP)
   2 Reduced glutathione + Hydrogen peroxide → Oxidized glutathione + 2 H2O  (cytosol)
   Genes: 100751356 or 100771188 or 100765235 or 100756109

6. glutathione:NAD+ oxidoreductase Glutamate metabolism EC:1.8.1.7 (r0021)
   2 Reduced glutathione + NAD(1-) ⇌ Oxidized glutathione + proton + NADH(2-)  (cytosol)

7. Glutathione transport into mitochondria (GTHRDt)
   ATP(4-) [cytosol] + Reduced glutathione [cytosol] + H2O [cytosol] → ADP(3-) [cytosol] + Reduced glutathione [mitochondria] + proton [cytosol] + hydrogenphosphate [cytosol]

8. glutathione peroxidase, mitochondria (GTHPm), EC 1.11.1.9
   2 Reduced glutathione + Hydrogen peroxide → Oxidized glutathione + 2 H2O  (mitochondria)
   Genes: 100765235

9. glutathione:NAD+ oxidoreductase Glutamate metabolism EC:1.8.1.7 (r0022)
   2 Reduced glutathione + NAD(1-) ⇌ Oxidized glutathione + proton + NADH(2-)  (mitochondria)
   Genes: 100757970

10. gamma-glutamyltranspeptidase Glutathione metabolism EC:3.4.11.4 (r0129)
   Reduced glutathione + H2O → L-cysteinylglycine + L-glutamate(1-)  (cytosol)

11. (5-L-Glutamyl)-L-amino-acid 5-glutamyltransferase (cyclizing) Glutathione metabolism EC:2.3.2.4 (r0568)
   gamma-L-Glutamyl-L-cysteine → 5-oxoprolinate + L-cysteine  (cytosol)

12. gamma-glutamyltranspeptidase Glutathione metabolism EC:3.4.11.4 (r0130)
   Reduced glutathione + H2O ⇌ L-cysteinylglycine + L-glutamate(1-)  (extracellular space)